PWY2 in an organism or community that the file does not name
Subsystem of GCA_025148125.1 (dienerlab/2026_strain_course), a genome-scale metabolic model of an organism or community that the file does not name. It holds 4 reactions and 1 gene.

- 2 H2O2 => 2 H2O + O2 in the cytosol. hydrogen-peroxide:hydrogen-peroxide oxidoreductase (EC 1.11.1.6, 1.11.1.21), encoded by CP102267_1_967. KEGG R00009; MetaNetX MNXR96455.
- H2O2 + Methanol => 2 H2O + Formaldehyde in the cytosol. methanol:hydrogen-peroxide oxidoreductase (EC 1.11.1.6, 1.11.1.21), encoded by CP102267_1_967. KEGG R00602; MetaNetX MNXR103159.
- 3 O2 + 2 3-Hydroxyanthranilate => 3 H2O2 + Cinnavalininate in the cytosol. Hydorogen-peroxide:hydrogen-peroxide oxidoreductase (EC 1.11.1.6, 1.11.1.21), encoded by CP102267_1_967.
- 4 O2 + 2 3-Hydroxyanthranilate => 2 H+ + 2 H2O2 + Cinnavalininate + 2 O2- in the cytosol. Hydorogen-peroxide:hydrogen-peroxide oxidoreductase (EC 1.11.1.6, 1.11.1.21), encoded by CP102267_1_967.